One subsystem of ecoli_k12-draft (kshitijtandon/fisabio-gapseq-workshop), a genome-scale metabolic model of an organism or community that the file does not name: 12 reactions and 6 genes.

- Phosphate + Adenosine ⇌ Adenine + Ribose 1-phosphate in the cytosol. Adenosine:phosphate alpha-D-ribosyltransferase (EC 2.4.2.1), encoded by NP_416902.1 or NP_417084.1 or NP_418801.1.
- Phosphate + Deoxyadenosine ⇌ Adenine + deoxyribose-1-phosphate in the cytosol. Deoxyadenosine:orthophosphate ribosyltransferase (EC 2.4.2.1), encoded by NP_416902.1 or NP_417084.1 or NP_418801.1.
- Phosphate + Deoxyguanosine ⇌ Guanine + deoxyribose-1-phosphate in the cytosol. Deoxyguanosine:orthophosphate ribosyltransferase (EC 2.4.2.1), encoded by NP_416902.1 or NP_417084.1 or NP_418799.1 or NP_418801.1.
- Phosphate + Guanosine ⇌ Ribose 1-phosphate + Guanine in the cytosol. guanosine:phosphate alpha-D-ribosyltransferase (EC 2.4.2.1), encoded by NP_416902.1 or NP_417084.1 or NP_418801.1.
- Phosphate + Inosine ⇌ Ribose 1-phosphate + HYXN in the cytosol. inosine:phosphate alpha-D-ribosyltransferase (EC 2.4.2.1), encoded by NP_416902.1 or NP_417084.1 or NP_418801.1.
- Phosphate + Deoxyinosine ⇌ HYXN + deoxyribose-1-phosphate in the cytosol. Deoxyinosine:orthophosphate ribosyltransferase (EC 2.4.2.1), encoded by NP_416902.1 or NP_417084.1 or NP_418799.1 or NP_418801.1.
- Phosphate + Deoxyuridine ⇌ Uracil + deoxyribose-1-phosphate in the cytosol. deoxyuridine:orthophosphate 2-deoxy-D-ribosyltransferase (EC 2.4.2.1), encoded by NP_416902.1 or NP_417084.1 or NP_418799.1 or NP_418801.1.
- Phosphate + Nebularine ⇌ Ribose 1-phosphate + Purine in the cytosol. purine-nucleoside:phosphate ribosyltransferase (EC 2.4.2.1), encoded by NP_416902.1 or NP_417084.1 or NP_418801.1.
- Chorismate → Prephenate in the cytosol. Chorismate pyruvatemutase (EC 5.4.99.5), encoded by NP_417090.1 or NP_417091.1.
- Phosphate + N-Ribosylnicotinamide → H+ + Ribose 1-phosphate + Nicotinamide in the cytosol. N-Ribosylnicotinamide:orthophosphate ribosyltransferase (EC 2.4.2.1), encoded by NP_416902.1 or NP_417084.1 or NP_418801.1.
- Phosphate + Nicotinate D-ribonucleoside → H+ + Ribose 1-phosphate + Niacin in the cytosol. Nicotinate D-ribonucleoside:orthophosphate ribosyltransferase (EC 2.4.2.1), encoded by NP_416902.1 or NP_417084.1 or NP_418801.1.
- Phosphate + Xanthosine → Ribose 1-phosphate + XAN in the cytosol. Xanthosine:orthophosphate ribosyltransferase (EC 2.4.2.1), encoded by NP_416902.1 or NP_417084.1 or NP_418801.1.

Genes: NP_416902.1, NP_417084.1, NP_418801.1, NP_417090.1, NP_417091.1, NP_418799.1

Subsystem: salinosporamide A biosynthesis